Lactobacillus crispatus strain UMNLC6 (Tjmoutinho/Lactobacillus): Porphyrin and chlorophyll metabolism
Organism: Lactobacillus crispatus
24 reactions and 1 gene.
The model file names no subsystems; reactions are grouped by the subsystem or pathway that their identifiers have in BiGG, VMH, KEGG or MetaCyc, so a group may be only a fragment of its pathway.

1. L-Glutamate:tRNA(Glu) ligase (AMP-forming) (rxn06937_c), EC 6.1.1.17, 6.1.1.24
   ATP + L-Glutamate + tRNA-Glu → PPi + AMP + H+ + L-Glutamyl-tRNA-Glu  (cytosol)
   Genes: 47770__SBML_DOTGSBML_DOT__peg_._2037

2. ATP:cobinamide Cobeta-adenosyltransferase (rxn05029_c), EC 2.5.1.17
   ATP + H+ + Cobinamide → Triphosphate + Adenosyl cobinamide  (cytosol)

3. ATP:cob(I)yrinic acid-a,c-diamide Cobeta-adenosyltransferase (rxn03535_c), EC 2.5.1.17
   Triphosphate + Adenosyl cobyrinate diamide → ATP + H+ + Cob(I)yrinate diamide  (cytosol)

4. Adenosyl cobinamide kinase (rxn03536_c), EC 2.7.1.156
   ATP + Adenosyl cobinamide → ADP + H+ + Adenosyl cobinamide phosphate  (cytosol)

5. Adenosyl cobinamide phosphate guanyltransferase (rxn03537_c), EC 2.7.7.62
   GTP + Adenosyl cobinamide phosphate → PPi + H+ + Adenosylcobinamide-GDP  (cytosol)

6. Adenosylcobalamin 5'-phosphate synthase (rxn03538_c), EC 2.7.8.26
   alpha-Ribazole + Adenosylcobinamide-GDP → H+ + GMP + Calomide  (cytosol)

7. adenosylcobyric acid:(R)-1-aminopropan-2-ol ligase (ADP-forming) (rxn05054_c), EC 6.3.1.10
   ADP + Phosphate + H+ + Adenosyl cobinamide → ATP + 1-Aminopropan-2-ol + Adenosylcobyric acid  (cytosol)

8. adenosylcobyric acid synthase (glutamine-hydrolysing) (rxn03540_c), EC 6.3.5.10
   4 ADP + 4 Phosphate + 4 L-Glutamate + 4 H+ + Adenosylcobyric acid → 4 H2O + 4 ATP + 4 L-Glutamine + Adenosyl cobyrinate diamide  (cytosol)

9. cobyrinate:L-glutamine amido-ligase (ADP-forming) (rxn06979_c), EC 6.3.5.11
   2 ADP + 2 Phosphate + 2 L-Glutamate + 2 H+ + Cob(II)yrinate diamide → 2 H2O + 2 ATP + 2 L-Glutamine + Cobyrinate  (cytosol)

10. precorrin-8X methylmutase (rxn04052_c), EC 5.4.1.2, 5.4.99.60
   Cobyrinate → 2 H+ + Cobalt-precorrin 8  (cytosol)

11. Fe(II):oxygen oxidoreductase (rxn00056_c), EC 1.16.3.1
   2 H2O + 4 fe3 → O2 + 4 H+ + 4 Fe2+  (cytosol)

12. S-Adenosyl-L-methionine:uroporphyrin-III C-methyltransferase (rxn02056_c), EC 4.99.1.4
   Sirohydrochlorin + Fe2+ → 2 H+ + Siroheme  (cytosol)

13. sirohydrochlorin cobalt-lyase (rxn04045_c), EC 4.99.1.3
   2 H+ + Cobalt-precorrin 2 → Co2+ + Sirohydrochlorin  (cytosol)

14. protoheme ferro-lyase (protoporphyrin-forming) (rxn00224_c), EC 4.99.1.1
   Heme + 2 H+ → Protoporphyrin + Fe2+  (cytosol)

15. Protoporphyrinogen-IX:oxygen oxidoreductase (rxn02304_c), EC 1.3.3.4
   6 H2O + 2 Protoporphyrin → 3 O2 + 2 ProtoporphyrinogenIX  (cytosol)

16. Coproporphyrinogen:oxygen oxidoreductase(decarboxylating) (rxn02303_c), EC 1.3.3.3
   2 H2O + 2 CO2 + ProtoporphyrinogenIX → O2 + 2 H+ + CoproporphyrinogenIII  (cytosol)

17. Uroporphyrinogen-III carboxy-lyase (rxn02288_c), EC 4.1.1.37
   4 CO2 + CoproporphyrinogenIII → 4 H+ + UroporphyrinogenIII  (cytosol)

18. S-Adenosyl-L-methionine:uroporphyrin-III C-methyltransferase (rxn02287_c), EC 2.1.1.107
   2 S-Adenosyl-L-methionine + UroporphyrinogenIII → 2 S-Adenosyl-homocysteine + H+ + Precorrin 2  (cytosol)

19. cobalt-precorrin-4 methyltransferase (rxn04048_c), EC 2.1.1.133
   S-Adenosyl-homocysteine + H+ + Cobalt-precorrin 5 → S-Adenosyl-L-methionine + Cobalt-precorrin 4  (cytosol)

20. precorrin-3B C17-methyltransferase (rxn04047_c), EC 2.1.1.131
   S-Adenosyl-homocysteine + Cobalt-precorrin 4 → S-Adenosyl-L-methionine + Cobalt-precorrin 3  (cytosol)

21. S-Adenosyl-L-methionine:uroporphyrin-III C-methyltransferase (rxn02774_c), EC 1.3.1.76
   NAD + Precorrin 2 → NADH + 2 H+ + Sirohydrochlorin  (cytosol)

22. precorrin-6A reductase (rxn04050_c), EC 1.3.1.54
   NADP + Cobalt-precorrin 6B → NADPH + H+ + Cobalt-precorrin 6  (cytosol)

23. Nicotinate-nucleotide:dimethylbenzimidazole phospho-D-ribosyltransferase (rxn02897_c), EC 2.4.2.21
   Nicotinate ribonucleotide + Dimethylbenzimidazole → H+ + Niacin + alpha-Ribazole 5'-phosphate  (cytosol)

24. alpha-ribazole 5-phosphate phosphatase (rxn03150_c), EC 3.1.3.73
   H2O + alpha-Ribazole 5'-phosphate → Phosphate + alpha-Ribazole  (cytosol)